BH (cumbof/muODE): threo-tetrahydrobiopterin biosynthesis
Organism: an organism or community that the file does not name
5 reactions and 1 gene.

1. GTP 7,8-8,9-dihydrolase (rxn00299_c0), EC 3.5.4.16
   H2O + GTP => 2 H+ + Formate + 7,8-Dihydroneopterin 3'-triphosphate  (cytosol)
   Genes: CP136423_1_2358

2. formamidopyrimidine nucleoside triphosphate amidohydrolase (rxn03419_c0), EC 3.5.4.16
   H2O + Formamidopyrimidine nucleoside triphosphate <=> H+ + Formate + 2,5-Diaminopyrimidine nucleoside triphosphate  (cytosol)
   Genes: CP136423_1_2358

3. 2,5-Diaminopyrimidine nucleoside triphosphate mutase (rxn03421_c0), EC 3.5.4.16
   2,5-Diaminopyrimidine nucleoside triphosphate <=> 2,5-Diamino-6-(5'-triphosphoryl-3',4'-trihydroxy-2'-oxopentyl)- amino-4-oxopyrimidine  (cytosol)
   Genes: CP136423_1_2358

4. 2-Amino-4-hydroxy-6-(erythro-1,2,3-trihydroxypropyl) dihydropteridine triphosphate hydrolase (rxn03174_c0), EC 3.5.4.16
   2,5-Diamino-6-(5'-triphosphoryl-3',4'-trihydroxy-2'-oxopentyl)- amino-4-oxopyrimidine => H2O + 7,8-Dihydroneopterin 3'-triphosphate  (cytosol)
   Genes: CP136423_1_2358

5. GTP 8,9-hydrolase (rxn00302_c0), EC 3.5.4.16
   H2O + GTP => H+ + Formamidopyrimidine nucleoside triphosphate  (cytosol)
   Genes: CP136423_1_2358